Cardiolipin Biosynthesis CL(8:0/14:0/i-17:0/24:0) (SMP0309174)

Organism: Mus musculus
Category: Metabolite Pathway / Metabolic

Description:
Cardiolipin (CL) is an important component of the inner mitochondrial membrane where it constitutes about 20% of the total lipid composition. It is essential for the optimal function of numerous enzymes that are involved in mitochondrial energy metabolism (Wikipedia). Cardiolipin biosynthesis occurs mainly in the mitochondria, but there also exists an alternative synthesis route for CDP-diacylglycerol that takes place in the endoplasmic reticulum. This second route may supplement this pathway. All membrane-localized enzymes are coloured dark green in the image. First, dihydroxyacetone phosphate (or glycerone phosphate) from glycolysis is used by the cytosolic enzyme glycerol-3-phosphate dehydrogenase [NAD(+)] to synthesize sn-glycerol 3-phosphate. Second, the mitochondrial outer membrane enzyme glycerol-3-phosphate acyltransferase esterifies an acyl-group to the sn-1 position of sn-glycerol 3-phosphate to form 1-acyl-sn-glycerol 3-phosphate (lysophosphatidic acid or LPA). Third, the enzyme 1-acyl-sn-glycerol-3-phosphate acyltransferase converts LPA into phosphatidic acid (PA or 1,2-diacyl-sn-glycerol 3-phosphate) by esterifying an acyl-group to the sn-2 position of the glycerol backbone. PA is then transferred to the inner mitochondrial membrane to continue cardiolipin synthesis. Fourth, magnesium-dependent phosphatidate cytidylyltransferase catalyzes the conversion of PA into CDP-diacylglycerol. Fifth, CDP-diacylglycerol--glycerol-3-phosphate 3-phosphatidyltransferase synthesizes phosphatidylglycerophosphate (PGP). Sixth, phosphatidylglycerophosphatase and protein-tyrosine phosphatase dephosphorylates PGP to form phosphatidylglycerol (PG). Last, cardiolipin synthase catalyzes the synthesis of cardiolipin by transferring a phosphatidyl group from a second CDP-diacylglycerol to PG. It requires a divalent metal cation cofactor.

References:
PMID 3027100, PMID 3755721, PMID 3015943, PMID 1721057, PMID 16682971, PMID 16141072